Streptomycin biosynthesis - Acinetobacter sp. Z1
KEGG pathway acik00521
Organism: Acinetobacter sp. Z1 (Prokaryotes > Bacteria > other Gammaproteobacteria > Acinetobacter)
Genes are placed on KEGG's reference pathway by orthology. The organism may not use every step.
Only part of this genome's gene assignments is listed here.
Class: Metabolism > Biosynthesis of other secondary metabolites

Streptomycin is an aminocyclitol-aminoglycoside antibiotic produced by Streptomyces griseus. Streptomycin consists of aminocyclitol (streptidine), 6-deoxyhexose (streptose), and N-methyl-L-glucosamine moieties, which are formed by independent biosynthetic pathways. All of the moieties are derived from D-glucose. The streptidine moiety is synthesized via myo-inositol, which is then oxidized at C-1 and transaminated to give scyllo-inosamine. After phosphorylation, the compound is transamidinated by arginine. The same procedure is repeated at the C-3 position. The streptose moiety is made from D-glucose via a dTDP-glucose pathway. The exact biosynthetic route for the N-methyl-L-glucosamine moiety is unknown, though the biosynthetic gene cluster have been proposed.

Reactions
dTDP-glucose => dTDP-4-oxo-6-deoxy-D-glucose. dTDP-glucose <=> dTDP-4-oxo-6-deoxy-D-glucose + H2O (R06513, EC 4.2.1.46). Catalysed by dTDP-glucose 4,6-dehydratase: rfbB (NGC85_03040).
